A KEGG organism pathway
Organism: Pseudomonas fluorescens UK4 (Prokaryotes > Bacteria > other Gammaproteobacteria > Pseudomonas)
Derived from the reference map by orthology, which does not show that the pathway is active here.

Reactions:
- Salicylate => Catechol. Salicylate + Oxygen + NADH + H+ <=> Catechol + CO2 + NAD+ + H2O (R00818, EC 1.14.13.1). Catalysed by salicylate hydroxylase: HZ99_03455.
- 3-Methylsalicylate => 2,3-Dihydroxytoluene. 3-Methylsalicylate + Oxygen + NADH + H+ <=> 2,3-Dihydroxytoluene + NAD+ + CO2 + H2O (R06915, EC 1.14.13.1). Catalysed by salicylate hydroxylase: HZ99_03455.
- 1-Hydroxymethylnaphthalene => 1-Naphthaldehyde. 1-Hydroxymethylnaphthalene + NAD+ <=> 1-Naphthaldehyde + NADH + H+ (R06917, EC 1.1.1.1). Catalysed by S-(hydroxymethyl)glutathione dehydrogenase / alcohol dehydrogenase: HZ99_24265; alcohol dehydrogenase: HZ99_24790.
- (2-Naphthyl)methanol => 2-Naphthaldehyde. (2-Naphthyl)methanol + NAD+ <=> 2-Naphthaldehyde + NADH + H+ (R06927, EC 1.1.1.1). Catalysed by S-(hydroxymethyl)glutathione dehydrogenase / alcohol dehydrogenase: HZ99_24265; alcohol dehydrogenase: HZ99_24790.
- 4-Hydroxymethylsalicylate => 4-Hydroxymethylcatechol. 4-Hydroxymethylsalicylate + Oxygen + NADH + H+ <=> 4-Hydroxymethylcatechol + NAD+ + H2O + CO2 (R06936, EC 1.14.13.1). Catalysed by salicylate hydroxylase: HZ99_03455.
- 4-Methylsalicylate => 4-Methylcatechol. 4-Methylsalicylate + Oxygen + NADH + H+ <=> 4-Methylcatechol + NAD+ + H2O + CO2 (R06939, EC 1.14.13.1). Catalysed by salicylate hydroxylase: HZ99_03455.

The pathway described above: Naphthalene degradation - Pseudomonas fluorescens UK4
KEGG pathway pfn00626
Class: Metabolism > Xenobiotics biodegradation and metabolism
